# Metabolic pathways - Tigriopus californicus (tidepool copepod) (part 7 of 8)
KEGG pathway tcf01100
Organism: Tigriopus californicus (tidepool copepod) (Eukaryotes > Animals > other Arthropods > Crustaceans)
Projected from a reference pathway through KEGG orthologs, so not all of it need apply to this organism.
Only part of this genome's gene assignments is listed here.

Further reactions:
Ethanolamine phosphate <=> Acetaldehyde. Ethanolamine phosphate + H2O <=> Acetaldehyde + Ammonia + Orthophosphate (R00748, EC 4.2.3.2). Catalysed by ethanolamine-phosphate phospho-lyase: 131883262, 131886515.
Sphinganine <=> Dihydroceramide. Dihydroceramide + H2O <=> Fatty acid + Sphinganine (R06518, EC 3.5.1.23). Catalysed by dihydroceramidase: 131891957, 131892114; neutral ceramidase: 131892122, CDase.
Sphinganine <=> Sphinganine 1-phosphate. Sphinganine 1-phosphate + H2O <=> Sphinganine + Orthophosphate (R06520, EC 3.1.3.4). Catalysed by phospholipid phosphatase: 131877152, 131885777, 131888898, 131889291, 131889292.
Phytosphingosine <=> Phytoceramide. Phytoceramide + H2O <=> Fatty acid + Phytosphingosine (R06528, EC 3.5.1.23). Catalysed by neutral ceramidase: 131892122, CDase.
N-Acylsphingosine <=> Ceramide 1-phosphate. ATP + N-Acylsphingosine <=> ADP + Ceramide 1-phosphate (R01495, EC 2.7.1.138). Catalysed by ceramide kinase: 131877089.
N-Acylsphingosine <=> Sphingosine. Acyl-CoA + Sphingosine <=> CoA + N-Acylsphingosine (R01496, EC 2.3.1.291). Catalysed by sphingoid base N-palmitoyltransferase: 131880585, 131882202, 131886837, 131892677.
Sphingosine <=> Sphingosine 1-phosphate. Sphingosine 1-phosphate + H2O <=> Sphingosine + Orthophosphate (R06521, EC 3.1.3.4). Catalysed by phospholipid phosphatase: 131877152, 131885777, 131888898, 131889291, 131889292.
N-Acylsphingosine <=> Glucosylceramide. Glucosylceramide + H2O <=> D-Glucose + N-Acylsphingosine (R01498, EC 3.2.1.45). Catalysed by glucosylceramidase: 131882133, 131882134; non-lysosomal glucosylceramidase: 131885512.
N-Acylsphingosine <=> Sphingomyelin. Sphingomyelin + H2O <=> N-Acylsphingosine + Choline phosphate (R02541, EC 3.1.4.12). Catalysed by sphingomyelin phosphodiesterase: 131878853, 131882618, 131889089; sphingomyelin phosphodiesterase 2: 131883158, 131891014, 131891962, 131893443; sphingomyelin phosphodiesterase 3: 131878960; sphingomyelin phosphodiesterase 4: 131880761.
Galactosylceramide <=> Sulfatide. Sulfatide + H2O <=> Galactosylceramide + Sulfate (R04856, EC 3.1.6.8). Catalysed by arylsulfatase A: 131887252.
N-Acylsphingosine <=> Ceramide 1-phosphate. Ceramide 1-phosphate + H2O <=> N-Acylsphingosine + Orthophosphate (R06522, EC 3.1.3.4). Catalysed by phospholipid phosphatase: 131877152, 131885777, 131888898, 131889291, 131889292.
N-Acylsphingosine <=> Sphingomyelin. N-Acylsphingosine + Phosphatidylcholine <=> Sphingomyelin + 1,2-Diacyl-sn-glycerol (R08969, EC 2.7.8.27). Catalysed by sphingomyelin synthase / ceramide phosphoethanolamine synthase / phosphatidylethanolamine phospholipase C: 131880370, 131890556.
S-(Hydroxymethyl)glutathione <=> S-Formylglutathione. S-(Hydroxymethyl)glutathione + NAD+ <=> S-Formylglutathione + NADH + H+ (R06983, EC 1.1.1.284). Catalysed by S-(hydroxymethyl)glutathione dehydrogenase / alcohol dehydrogenase: 131880071.
(GlcNAc)2 (Man)5 (Asn)1 <=> (GlcNAc)3 (Man)5 (Asn)1. UDP-N-acetyl-D-glucosamine + G00012 <=> UDP + G00013 (R05983, EC 2.4.1.101). Catalysed by alpha-1,3-mannosyl-glycoprotein beta-1,2-N-acetylglucosaminyltransferase: 131892605.
Molybdoenzyme molybdenum cofactor <=> Thio-molybdenum cofactor. Molybdoenzyme molybdenum cofactor + L-Cysteine + Reduced acceptor + H+ <=> Thio-molybdenum cofactor + L-Alanine + H2O + Acceptor (R11583, EC 2.8.1.9). Catalysed by molybdenum cofactor sulfurtransferase: mal (131887916).
Dopamine <=> 3,4-Dihydroxyphenylacetaldehyde. Dopamine + H2O + Oxygen <=> 3,4-Dihydroxyphenylacetaldehyde + Ammonia + Hydrogen peroxide (R04300, EC 1.4.3.4). Catalysed by monoamine oxidase: 131881692, 131886907.
3-Methoxytyramine <=> 3-Methoxy-4-hydroxyphenylacetaldehyde. 3-Methoxytyramine + H2O + Oxygen <=> 3-Methoxy-4-hydroxyphenylacetaldehyde + Hydrogen peroxide + Ammonia (R04890, EC 1.4.3.4). Catalysed by monoamine oxidase: 131881692, 131886907.
3-Methoxy-4-hydroxyphenylacetaldehyde <=> Homovanillate. 3-Methoxy-4-hydroxyphenylacetaldehyde + NAD+ + H2O <=> Homovanillate + NADH + H+ (R04888, EC 1.2.1.5). Catalysed by aldehyde dehydrogenase (NAD(P)+): 131880584, 131881826.
3-Methoxy-4-hydroxyphenylacetaldehyde <=> Homovanillate. 3-Methoxy-4-hydroxyphenylacetaldehyde + NADP+ + H2O <=> Homovanillate + NADPH + H+ (R04889, EC 1.2.1.5). Catalysed by aldehyde dehydrogenase (NAD(P)+): 131880584, 131881826.
gamma-L-Glutamyl-L-cysteine <=> 5-Oxoproline + L-Cysteine (R02743, EC 4.3.2.9). Catalysed by gamma-glutamylcyclotransferase: 131889355.
5-Oxoproline <=> L-Glutamate. ATP + 5-Oxoproline + 2 H2O <=> ADP + Orthophosphate + L-Glutamate (R00251, EC 3.5.2.9). Catalysed by 5-oxoprolinase (ATP-hydrolysing): 131887924.
Propanoate <=> Propanoyl-CoA. ATP + Propanoate + CoA <=> AMP + Diphosphate + Propanoyl-CoA (R00925, EC 6.2.1.1, 6.2.1.17). Catalysed by acetyl-CoA synthetase: AcCoAS, 131891000; propionyl-CoA synthetase: 131877849.
D-Tagatose 6-phosphate <=> D-Tagatose 1,6-bisphosphate. D-Tagatose 6-phosphate + ATP <=> D-Tagatose 1,6-bisphosphate + ADP (R03236, EC 2.7.1.11). Catalysed by 6-phosphofructokinase 1: Pfk.
D-Tagatose 6-phosphate <=> D-Tagatose 1,6-bisphosphate. CTP + D-Tagatose 6-phosphate <=> CDP + D-Tagatose 1,6-bisphosphate (R03237, EC 2.7.1.11). Catalysed by 6-phosphofructokinase 1: Pfk.
D-Tagatose 6-phosphate <=> D-Tagatose 1,6-bisphosphate. UTP + D-Tagatose 6-phosphate <=> UDP + D-Tagatose 1,6-bisphosphate (R03238, EC 2.7.1.11). Catalysed by 6-phosphofructokinase 1: Pfk.
D-Tagatose 6-phosphate <=> D-Tagatose 1,6-bisphosphate. ITP + D-Tagatose 6-phosphate <=> IDP + D-Tagatose 1,6-bisphosphate (R03239, EC 2.7.1.11). Catalysed by 6-phosphofructokinase 1: Pfk.
D-myo-Inositol 1,4,5-trisphosphate <=> 1D-myo-Inositol 1,4-bisphosphate. D-myo-Inositol 1,4,5-trisphosphate + H2O <=> 1D-myo-Inositol 1,4-bisphosphate + Orthophosphate (R03394, EC 3.1.3.56). Catalysed by inositol polyphosphate 5-phosphatase INPP5A: 5PtaseI; inositol polyphosphate 5-phosphatase INPP5J/K: 131886063.
1D-myo-Inositol 1,4-bisphosphate <=> myo-Inositol 4-phosphate. 1D-myo-Inositol 1,4-bisphosphate + H2O <=> myo-Inositol 4-phosphate + Orthophosphate (R03393, EC 3.1.3.57). Catalysed by inositol polyphosphate 1-phosphatase: Ipp.
myo-Inositol 4-phosphate <=> myo-Inositol. myo-Inositol 4-phosphate + H2O <=> myo-Inositol + Orthophosphate (R01186, EC 3.1.3.25). Catalysed by myo-inositol-1(or 4)-monophosphatase: 131876921, 131884868.
D-myo-Inositol 1,4,5-trisphosphate <=> 1D-myo-Inositol 1,3,4,5-tetrakisphosphate. 1D-myo-Inositol 1,3,4,5-tetrakisphosphate + H2O <=> D-myo-Inositol 1,4,5-trisphosphate + Orthophosphate (R03434, EC 3.1.3.62). Catalysed by multiple inositol-polyphosphate phosphatase / 2,3-bisphosphoglycerate 3-phosphatase: 131878239, 131890681.
D-myo-Inositol 1,4,5-trisphosphate <=> 1D-myo-Inositol 1,4,5,6-tetrakisphosphate. ATP + D-myo-Inositol 1,4,5-trisphosphate <=> ADP + 1D-myo-Inositol 1,4,5,6-tetrakisphosphate (R05800, EC 2.7.1.151). Catalysed by inositol-polyphosphate multikinase: 131880057.
1D-myo-Inositol 1,4,5,6-tetrakisphosphate <=> 1D-myo-Inositol 1,3,4,5,6-pentakisphosphate. ATP + 1D-myo-Inositol 1,4,5,6-tetrakisphosphate <=> ADP + 1D-myo-Inositol 1,3,4,5,6-pentakisphosphate (R05801, EC 2.7.1.151). Catalysed by inositol-polyphosphate multikinase: 131880057.
4-Aminobutyraldehyde <=> 4-Aminobutanoate. 4-Aminobutyraldehyde + NADP+ + H2O <=> 4-Aminobutanoate + NADPH + H+ (R01986, EC 1.2.1.3). Catalysed by aldehyde dehydrogenase (NAD+): Aldh, 131881446, 131882968; aldehyde dehydrogenase family 9 member A1: 131890186; aldehyde dehydrogenase family 7 member A1: Aldh7A1.
4-Aminobutyraldehyde <=> 4-Aminobutanoate. 4-Aminobutyraldehyde + NAD+ + H2O <=> 4-Aminobutanoate + NADH + H+ (R02549, EC 1.2.1.3). Catalysed by aldehyde dehydrogenase (NAD+): Aldh, 131881446, 131882968; aldehyde dehydrogenase family 9 member A1: 131890186; aldehyde dehydrogenase family 7 member A1: Aldh7A1.
Putrescine <=> N-Acetylputrescine. Acetyl-CoA + Putrescine <=> CoA + N-Acetylputrescine (R01154, EC 2.3.1.57). Catalysed by diamine N-acetyltransferase: 131879675.
5-Hydroxy-N-formylkynurenine <=> 5-Hydroxykynurenine. 5-Hydroxy-N-formylkynurenine + H2O <=> 5-Hydroxykynurenine + Formate (R04911, EC 3.5.1.9). Catalysed by arylformamidase: 131885004.
L-Noradrenaline <=> 3,4-Dihydroxymandelaldehyde. L-Noradrenaline + H2O + Oxygen <=> 3,4-Dihydroxymandelaldehyde + Ammonia + Hydrogen peroxide (R02532, EC 1.4.3.4). Catalysed by monoamine oxidase: 131881692, 131886907.
3,4-Dihydroxymandelaldehyde <=> L-Adrenaline. L-Adrenaline + H2O + Oxygen <=> 3,4-Dihydroxymandelaldehyde + Methylamine + Hydrogen peroxide (R02919, EC 1.4.3.4). Catalysed by monoamine oxidase: 131881692, 131886907.
L-Metanephrine <=> 3-Methoxy-4-hydroxyphenylglycolaldehyde. L-Metanephrine + H2O + Oxygen <=> 3-Methoxy-4-hydroxyphenylglycolaldehyde + Hydrogen peroxide + Methylamine (R04894, EC 1.4.3.4). Catalysed by monoamine oxidase: 131881692, 131886907.
3-Methoxy-4-hydroxyphenylglycolaldehyde <=> 3-Methoxy-4-hydroxymandelate. 3-Methoxy-4-hydroxyphenylglycolaldehyde + NAD+ + H2O <=> 3-Methoxy-4-hydroxymandelate + NADH + H+ (R04891, EC 1.2.1.5). Catalysed by aldehyde dehydrogenase (NAD(P)+): 131880584, 131881826.
3-Methoxy-4-hydroxyphenylglycolaldehyde <=> 3-Methoxy-4-hydroxymandelate. 3-Methoxy-4-hydroxyphenylglycolaldehyde + NADP+ + H2O <=> 3-Methoxy-4-hydroxymandelate + NADPH + H+ (R04892, EC 1.2.1.5). Catalysed by aldehyde dehydrogenase (NAD(P)+): 131880584, 131881826.
3,4-Dihydroxymandelaldehyde <=> 3,4-Dihydroxyphenylethyleneglycol. 3,4-Dihydroxyphenylethyleneglycol + NAD+ <=> 3,4-Dihydroxymandelaldehyde + NADH + H+ (R04880, EC 1.1.1.1). Catalysed by S-(hydroxymethyl)glutathione dehydrogenase / alcohol dehydrogenase: 131880071; alcohol dehydrogenase, propanol-preferring: 131886828.
3,4-Dihydroxymandelaldehyde <=> 3,4-Dihydroxymandelate. 3,4-Dihydroxymandelaldehyde + NAD+ + H2O <=> 3,4-Dihydroxymandelate + NADH + H+ (R04882, EC 1.2.1.5). Catalysed by aldehyde dehydrogenase (NAD(P)+): 131880584, 131881826.
3,4-Dihydroxymandelaldehyde <=> 3,4-Dihydroxymandelate. 3,4-Dihydroxymandelaldehyde + NADP+ + H2O <=> 3,4-Dihydroxymandelate + NADPH + H+ (R04883, EC 1.2.1.5). Catalysed by aldehyde dehydrogenase (NAD(P)+): 131880584, 131881826.
L-Normetanephrine <=> 3-Methoxy-4-hydroxyphenylglycolaldehyde. L-Normetanephrine + H2O + Oxygen <=> 3-Methoxy-4-hydroxyphenylglycolaldehyde + Ammonia + Hydrogen peroxide (R04893, EC 1.4.3.4). Catalysed by monoamine oxidase: 131881692, 131886907.
L-Glutamate 5-semialdehyde <=> L-Glutamate. L-Glutamate 5-semialdehyde + NAD+ + H2O <=> L-Glutamate + NADH + H+ (R00245, EC 1.2.1.88). Catalysed by 1-pyrroline-5-carboxylate dehydrogenase: P5CDh1.
3'-Phosphoadenylyl sulfate <=> Adenylyl sulfate. 3'-Phosphoadenylyl sulfate + H2O <=> Adenylyl sulfate + Orthophosphate (R00508, EC 3.1.3.7). Catalysed by 3'(2'), 5'-bisphosphate nucleotidase: 131884717; Golgi-resident PAP phosphatase: 131882621.
UDP-alpha-D-galactose <=> Lactose. UDP-alpha-D-galactose + D-Glucose <=> UDP + Lactose (R00503, EC 2.4.1.22). Catalysed by beta-1,4-galactosyltransferase 1: 131884164.
Lactose <=> alpha-D-Glucose + D-Galactose. Lactose + H2O <=> alpha-D-Glucose + D-Galactose (R01678, EC 3.2.1.23). Catalysed by beta-galactosidase: 131886341, 131886342.
Raffinose <=> Sucrose. Raffinose + H2O <=> D-Galactose + Sucrose (R01103, EC 3.2.1.22). Catalysed by alpha-galactosidase: 131883741.
Melibiose <=> D-Glucose. Melibiose + H2O <=> D-Galactose + D-Glucose (R01101, EC 3.2.1.22). Catalysed by alpha-galactosidase: 131883741.
D-Gal alpha 1->6D-Gal alpha 1->6D-Glucose <=> D-Galactose. D-Gal alpha 1->6D-Gal alpha 1->6D-Glucose + H2O <=> D-Galactose + Melibiose (R05549, EC 3.2.1.22). Catalysed by alpha-galactosidase: 131883741.
Raffinose <=> Stachyose. Stachyose + H2O <=> Raffinose + D-Galactose (R03634, EC 3.2.1.22). Catalysed by alpha-galactosidase: 131883741.
sn-Glycerol 3-phosphate <=> Glycerol. sn-Glycerol 3-phosphate + H2O <=> Glycerol + Orthophosphate (R00841, EC 3.1.3.21). Catalysed by (DL)-glycerol-3-phosphatase: 131888817.
sn-Glycerol 3-phosphate <=> Glycerone phosphate. sn-Glycerol 3-phosphate + NAD+ <=> Glycerone phosphate + NADH + H+ (R00842, EC 1.1.1.8). Catalysed by glycerol-3-phosphate dehydrogenase (NAD+): 131889242.
sn-Glycerol 3-phosphate <=> Glycerol. ATP + Glycerol <=> ADP + sn-Glycerol 3-phosphate (R00847, EC 2.7.1.30). Catalysed by glycerol kinase: mri (131877320).
sn-Glycerol 3-phosphate <=> Glycerone phosphate. sn-Glycerol 3-phosphate + FAD <=> Glycerone phosphate + FADH2 (R00848, EC 1.1.5.3). Catalysed by glycerol-3-phosphate dehydrogenase: Gpo1 (131885949).
1-Organyl-2-lyso-sn-glycero-3-phosphocholine <=> 1-Radyl-2-acyl-sn-glycero-3-phosphocholine. 1-Radyl-2-acyl-sn-glycero-3-phosphocholine + H2O <=> 1-Organyl-2-lyso-sn-glycero-3-phosphocholine + Carboxylate (R07387, EC 3.1.1.4). Catalysed by secretory phospholipase A2: 131890676; calcium-independent phospholipase A2: 131892256; HRAS-like suppressor 3: 131893070.
2-Acetyl-1-alkyl-sn-glycero-3-phosphocholine <=> 1-Organyl-2-lyso-sn-glycero-3-phosphocholine. 2-Acetyl-1-alkyl-sn-glycero-3-phosphocholine + H2O <=> 1-Organyl-2-lyso-sn-glycero-3-phosphocholine + Acetate (R04452, EC 3.1.1.47). Catalysed by platelet-activating factor acetylhydrolase IB subunit alpha: Lis-1 (131884493); platelet-activating factor acetylhydrolase IB subunit beta/gamma: Paf-AHalpha (131891136).
1,2-Diacyl-sn-glycerol <=> Phosphatidate. ATP + 1,2-Diacyl-sn-glycerol <=> ADP + Phosphatidate (R02240, EC 2.7.1.107). Catalysed by diacylglycerol kinase (ATP): 131883412, Dgkepsilon (131892279), Dgk (131893250), rdgA (131893604).
N-Acetyl-D-glucosamine 6-phosphate <=> D-Glucosamine 6-phosphate. N-Acetyl-D-glucosamine 6-phosphate + H2O <=> D-Glucosamine 6-phosphate + Acetate (R02059, EC 3.5.1.25). Catalysed by N-acetylglucosamine-6-phosphate deacetylase: 131889387.
cis-4-Hydroxy-D-proline <=> 1-Pyrroline-4-hydroxy-2-carboxylate. cis-4-Hydroxy-D-proline + Oxygen <=> 1-Pyrroline-4-hydroxy-2-carboxylate + Hydrogen peroxide (R04221, EC 1.4.3.3). Catalysed by D-amino-acid oxidase: 131884774.
3-(Methylthio)propanoate <=> 1,2-Dihydroxy-5-(methylthio)pent-1-en-3-one. 1,2-Dihydroxy-5-(methylthio)pent-1-en-3-one + Oxygen <=> 3-(Methylthio)propanoate + Formate + CO (R07363, EC 1.13.11.53). Catalysed by 1,2-dihydroxy-3-keto-5-methylthiopentene dioxygenase: Adi1.
Phytic acid <=> 1-Diphosinositol pentakisphosphate. ATP + Phytic acid <=> ADP + 1-Diphosinositol pentakisphosphate (R05799, EC 2.7.4.24). Catalysed by inositol-hexakisphosphate/diphosphoinositol-pentakisphosphate 1-kinase: l(1)G0196 (131889221).
1-Diphosinositol pentakisphosphate <=> 1D-myo-Inositol 1,5-bis(diphosphate) 2,3,4,6-tetrakisphosphate. ATP + 1-Diphosinositol pentakisphosphate <=> ADP + 1D-myo-Inositol 1,5-bis(diphosphate) 2,3,4,6-tetrakisphosphate (R10548, EC 2.7.4.21). Catalysed by inositol-hexakisphosphate 5-kinase: 131881593, 131883253.
Phytic acid <=> 5-PP-InsP5. ATP + Phytic acid <=> ADP + 5-PP-InsP5 (R09087, EC 2.7.4.21). Catalysed by inositol-hexakisphosphate 5-kinase: 131881593, 131883253.
5-PP-InsP5 <=> 1D-myo-Inositol 1,5-bis(diphosphate) 2,3,4,6-tetrakisphosphate. ATP + 5-PP-InsP5 <=> ADP + 1D-myo-Inositol 1,5-bis(diphosphate) 2,3,4,6-tetrakisphosphate (R08964, EC 2.7.4.24). Catalysed by inositol-hexakisphosphate/diphosphoinositol-pentakisphosphate 1-kinase: l(1)G0196.
1-Acylglycerol <=> 1-Acyl-sn-glycerol 3-phosphate. ATP + 1-Acylglycerol <=> ADP + 1-Acyl-sn-glycerol 3-phosphate (R02757, EC 2.7.1.94). Catalysed by acylglycerol kinase: Mulk (131889510).
1-Acylglycerol <=> 1,2-Diacyl-sn-glycerol. Acyl-CoA + 1-Acylglycerol <=> CoA + 1,2-Diacyl-sn-glycerol (R03755, EC 2.3.1.22). Catalysed by 2-acylglycerol O-acyltransferase 2: 131881590.
1-Acylglycerol <=> 1,2-Diacyl-sn-glycerol. 2,3-Dehydroacyl-CoA + 1-Acylglycerol <=> CoA + 1,2-Diacyl-sn-glycerol (R03756, EC 2.3.1.22). Catalysed by 2-acylglycerol O-acyltransferase 2: 131881590.
Lactosylceramide <=> Globotriaosylceramide. H2O + Globotriaosylceramide <=> D-Galactose + Lactosylceramide (R05961, EC 3.2.1.22). Catalysed by alpha-galactosidase: 131883741.
Globotriaosylceramide <=> Globoside. H2O + Globoside <=> N-Acetyl-D-galactosamine + Globotriaosylceramide (R05963, EC 3.2.1.52). Catalysed by hexosaminidase: 131879387, 131879556, 131879884, 131881381, 131883337, 131883867, 131886069, 131890207.
Globoside <=> Galactosylgloboside. UDP-D-galactose + Globoside <=> UDP + Galactosylgloboside (R05964, EC 2.4.1.-). Catalysed by beta-1,3-galactosyltransferase 5: 131890598.
Globoside <=> IV4-alpha-Gal-Gb4Cer. UDP-D-galactose + Globoside <=> UDP + IV4-alpha-Gal-Gb4Cer (R11376, EC 2.4.1.228). Catalysed by lactosylceramide 4-alpha-galactosyltransferase: 131881666.
NORint <=> NOR2 antigen. UDP-D-galactose + NORint <=> UDP + NOR2 antigen (R11377, EC 2.4.1.228). Catalysed by lactosylceramide 4-alpha-galactosyltransferase: 131881666.
GM2 <=> GM1. GM1 + H2O <=> GM2 + D-Galactose (R06010, EC 3.2.1.23). Catalysed by beta-galactosidase: 131886341, 131886342.
GM3 <=> GM2. GM2 + H2O <=> GM3 + N-Acetyl-D-galactosamine (R06004, EC 3.2.1.52). Catalysed by hexosaminidase: 131879387, 131879556, 131879884, 131881381, 131883337, 131883867, 131886069, 131890207.
Choline phosphate <=> Choline. Choline phosphate + H2O <=> Choline + Orthophosphate (R06871, EC 3.1.3.75). Catalysed by phosphoethanolamine/phosphocholine phosphatase: 131888078.
Phosphatidylethanolamine <=> Phosphatidate. Phosphatidylethanolamine + H2O <=> Ethanolamine + Phosphatidate (R02051, EC 3.1.4.4). Catalysed by phospholipase D1/2: 131878651, 131887698; phospholipase D3/4: 131881762.
Phosphatidylethanolamine <=> Phosphatidylserine. Phosphatidylethanolamine + L-Serine <=> Phosphatidylserine + Ethanolamine (R07376, EC 2.7.8.29). Catalysed by phosphatidylserine synthase 2: 131893298.
CDP-diacylglycerol <=> Phosphatidylglycerophosphate. CDP-diacylglycerol + sn-Glycerol 3-phosphate <=> CMP + Phosphatidylglycerophosphate (R01801, EC 2.7.8.5). Catalysed by CDP-diacylglycerol---glycerol-3-phosphate 3-phosphatidyltransferase: PGS1 (131893295).
CDP-diacylglycerol + Phosphatidylglycerol <=> Cardiolipin. Phosphatidylglycerol + CDP-diacylglycerol <=> Cardiolipin + CMP (R02030, EC 2.7.8.41). Catalysed by cardiolipin synthase (CMP-forming): CLS (131878334).
D-Glucose 6-phosphate <=> D-Glucose. ATP + D-Glucose <=> ADP + D-Glucose 6-phosphate (R00299, EC 2.7.1.1). Catalysed by hexokinase: Hex-A, 131881997, 131882103, 131883864, 131888845, 131890255.
D-Glucose 6-phosphate <=> D-Glucose. D-Glucose 6-phosphate + H2O <=> D-Glucose + Orthophosphate (R00303, EC 3.1.3.9). Catalysed by glucose-6-phosphatase: G6P.
D-Glucose 6-phosphate <=> D-Fructose 6-phosphate (R00771, EC 5.3.1.9). Catalysed by glucose-6-phosphate isomerase: Pgi.
D-Glucose 6-phosphate <=> 1D-myo-Inositol 3-phosphate (R07324, EC 5.5.1.4). Catalysed by myo-inositol-1-phosphate synthase: Inos (131881470).
D-Ornithine <=> 5-Amino-2-oxopentanoic acid. D-Ornithine + H2O + Oxygen <=> 5-Amino-2-oxopentanoic acid + Ammonia + Hydrogen peroxide (R02457, EC 1.4.3.3). Catalysed by D-amino-acid oxidase: 131884774.
Lactosylceramide <=> Glucosylceramide. Lactosylceramide + H2O <=> Glucosylceramide + D-Galactose (R03355, EC 3.2.1.23). Catalysed by beta-galactosidase: 131886341, 131886342.
Lactosylceramide <=> Lactosylceramide sulfate. 3'-Phosphoadenylyl sulfate + Lactosylceramide <=> Adenosine 3',5'-bisphosphate + Lactosylceramide sulfate (R12960, EC 2.8.2.11). Catalysed by galactosylceramide sulfotransferase: 131877964, 131884666, 131886374, 131887262, 131890172.
Lactosylceramide sulfate <=> Gangliotriaosylceramide-II3 sulfate. Gangliotriaosylceramide-II3 sulfate + H2O <=> Lactosylceramide sulfate + N-Acetyl-D-galactosamine (R12963, EC 3.2.1.52). Catalysed by hexosaminidase: 131879387, 131879556, 131879884, 131881381, 131883337, 131883867, 131886069, 131890207.
Lactosylceramide <=> Lactosylceramide sulfate. Lactosylceramide sulfate + H2O <=> Lactosylceramide + Sulfate (R12961, EC 3.1.6.8). Catalysed by arylsulfatase A: 131887252.
Glutathione <=> Cys-Gly. Glutathione + H2O <=> Cys-Gly + L-Glutamate (R00494, EC 3.4.19.13). Catalysed by gamma-glutamyltranspeptidase / glutathione hydrolase: 131880872.
Cys-Gly <=> Glycine + L-Cysteine. Cys-Gly + H2O <=> L-Cysteine + Glycine (R00899, EC 3.4.11.2). Catalysed by aminopeptidase N: 131885580, 131892020.
Glutathione <=> (5-L-Glutamyl)-L-amino acid. Glutathione + L-Amino acid <=> Cys-Gly + (5-L-Glutamyl)-L-amino acid (R01262, EC 2.3.2.2). Catalysed by gamma-glutamyltranspeptidase / glutathione hydrolase: 131880872.
(5-L-Glutamyl)-L-amino acid <=> 5-Oxoproline. (5-L-Glutamyl)-L-amino acid <=> 5-Oxoproline + L-Amino acid (R03749, EC 4.3.2.9). Catalysed by gamma-glutamylcyclotransferase: 131889355.
Glutathione <=> R-S-Glutathione. RX + Glutathione <=> Halide + R-S-Glutathione (R03522, EC 2.5.1.18). Catalysed by glutathione S-transferase: 131878165, 131878693, 131878864, 131879401, 131879403, 131880274, 131880356, 131881981, 131883154, 131883634, 131884216, 131884581, 131886166, 131887800, 131887802, 131892072, 131893541; prostaglandin-H2 D-isomerase / glutathione transferase: 131877756, 131880499, 131880632; glutathione S-transferase kappa 1: 131889185.
R-S-Glutathione <=> R-S-Cysteinylglycine. R-S-Glutathione + H2O <=> R-S-Cysteinylglycine + L-Glutamate (R03916, EC 2.3.2.2). Catalysed by gamma-glutamyltranspeptidase / glutathione hydrolase: 131880872.
R-S-Cysteinylglycine <=> S-Substituted L-cysteine. R-S-Cysteinylglycine + H2O <=> S-Substituted L-cysteine + Glycine (R04951, EC 3.4.11.2). Catalysed by aminopeptidase N: 131885580, 131892020.
S-Substituted L-cysteine <=> S-Substituted N-acetyl-L-cysteine. Acetyl-CoA + S-Substituted L-cysteine <=> CoA + S-Substituted N-acetyl-L-cysteine (R04950, EC 2.3.1.80). Catalysed by N-acetyltransferase 8: 131892700.
Glutathione disulfide <=> Glutathione. 2 Glutathione + NADP+ <=> Glutathione disulfide + NADPH + H+ (R00115, EC 1.8.1.7). Catalysed by glutathione reductase (NADPH): 131879774.
Glutathione disulfide <=> Glutathione. Hydrogen peroxide + 2 Glutathione <=> Glutathione disulfide + 2 H2O (R00274, EC 1.11.1.9). Catalysed by glutathione peroxidase: 131885948, 131888752.
Glutathione disulfide <=> Glutathione. Insulin + 2 Glutathione <=> Reduced insulin + Glutathione disulfide (R02824, EC 1.8.4.2). Catalysed by protein-disulfide reductase (glutathione): 131893187.
Glutathione disulfide <=> Glutathione. Lipid hydroperoxide + 2 Glutathione <=> Lipid + Glutathione disulfide + 2 H2O (R03167, EC 1.11.1.12). Catalysed by phospholipid-hydroperoxide glutathione peroxidase: 131877241.
Glutathione disulfide <=> Glutathione. Protein dithiol + Glutathione disulfide <=> Protein disulfide + 2 Glutathione (R03915, EC 1.8.4.2). Catalysed by protein-disulfide reductase (glutathione): 131893187.
Glutathione disulfide <=> Glutathione. 2 Glutathione + ROOH <=> Glutathione disulfide + H2O + ROH (R12578, EC 1.11.1.27). Catalysed by peroxiredoxin 6: Prx6a.
Lc4Cer <=> IV2Fuc-Lc4Cer. GDP-L-fucose + Lc4Cer <=> GDP + IV2Fuc-Lc4Cer (R06156, EC 2.4.1.69). Catalysed by galactoside 2-L-fucosyltransferase 1/2: 131877363, 131877909, 131883310, 131883353, 131884204, 131885589, 131885628, 131887743, 131888597, 131888932, 131889071.
(Gal)3 (Glc)1 (GlcNAc)1 (Cer)1 <=> Type IB glycolipid. GDP-L-fucose + G00038 <=> GDP + Type IB glycolipid (R06170, EC 2.4.1.69). Catalysed by galactoside 2-L-fucosyltransferase 1/2: 131877363, 131877909, 131883310, 131883353, 131884204, 131885589, 131885628, 131887743, 131888597, 131888932, 131889071.
nLc5Cer <=> nLc6Cer. UDP-D-galactose + nLc5Cer <=> UDP + nLc6Cer (R06033, EC 2.4.1.-). Catalysed by beta-1,4-galactosyltransferase 1: 131884164; beta-1,4-galactosyltransferase 3: 131888568; beta-1,4-galactosyltransferase 4: 131888569.
nLc6Cer <=> (Gal)3 (Glc)1 (GlcNAc)3 (Cer)1. UDP-N-acetyl-D-glucosamine + nLc6Cer <=> UDP + G00077 (R06189, EC 2.4.1.150). Catalysed by N-acetyllactosaminide beta-1,6-N-acetylglucosaminyltransferase: 131885203, 131891366.
IV3Gala-nLc4-Cer <=> Type II B antigen. GDP-L-fucose + IV3Gala-nLc4-Cer <=> GDP + Type II B antigen (R06027, EC 2.4.1.-). Catalysed by galactoside 2-L-fucosyltransferase 1/2: 131877363, 131877909, 131883310, 131883353, 131884204, 131885589, 131885628, 131887743, 131888597, 131888932, 131889071.
Paragloboside <=> IV2Fuc-nLc4Cer. GDP-L-fucose + Paragloboside <=> GDP + IV2Fuc-nLc4Cer (R06024, EC 2.4.1.69). Catalysed by galactoside 2-L-fucosyltransferase 1/2: 131877363, 131877909, 131883310, 131883353, 131884204, 131885589, 131885628, 131887743, 131888597, 131888932, 131889071.
IV2Fuc-nLc4Cer <=> III3,IV2Fuc-nLc4Cer. GDP-L-fucose + IV2Fuc-nLc4Cer <=> GDP + III3,IV2Fuc-nLc4Cer (R06095, EC 2.4.1.152). Catalysed by 4-galactosyl-N-acetylglucosaminide 3-alpha-L-fucosyltransferase: 131882664.
Paragloboside <=> III3Fuc-nLc4Cer. GDP-L-fucose + Paragloboside <=> GDP + III3Fuc-nLc4Cer (R06025, EC 2.4.1.152). Catalysed by 4-galactosyl-N-acetylglucosaminide 3-alpha-L-fucosyltransferase: 131882664.
Paragloboside <=> IV4Gala-nLc4-Cer. UDP-D-galactose + Paragloboside <=> UDP + IV4Gala-nLc4-Cer (R11375, EC 2.4.1.228). Catalysed by lactosylceramide 4-alpha-galactosyltransferase: 131881666.
Dolichyl diphosphate <=> Dolichyl phosphate. Dolichyl diphosphate + H2O <=> Dolichyl phosphate + Orthophosphate (R01004, EC 3.6.1.43). Catalysed by dolichyldiphosphatase: 131878821.
Pyridoxal <=> Pyridoxal phosphate. Pyridoxal phosphate + H2O <=> Pyridoxal + Orthophosphate (R00173, EC 3.1.3.74). Catalysed by pyridoxal phosphate phosphatase PHOSPHO2: 131885475.
P1,P3-Bis(5'-adenosyl) triphosphate <=> ADP. P1,P3-Bis(5'-adenosyl) triphosphate + H2O <=> ADP + AMP (R00187, EC 3.6.1.29). Catalysed by ectonucleotide pyrophosphatase/phosphodiesterase family member 4: 131889093.
4-Hydroxy-2-oxoglutarate <=> Glyoxylate. 4-Hydroxy-2-oxoglutarate <=> Pyruvate + Glyoxylate (R00470, EC 4.1.3.16). Catalysed by 4-hydroxy-2-oxoglutarate aldolase: 131887655.
L-Asparagine <=> L-Aspartate. ATP + L-Aspartate + L-Glutamine + H2O <=> AMP + Diphosphate + L-Asparagine + L-Glutamate (R00578, EC 6.3.5.4). Catalysed by asparagine synthase (glutamine-hydrolysing): AsnS (131887221).
ITP <=> IDP. ITP + H2O <=> IDP + Orthophosphate (R00719, EC 3.6.1.5). Catalysed by apyrase: 131879425, 131879484, 131879634, 131893176.
IDP <=> IMP. IDP + H2O <=> IMP + Orthophosphate (R00961, EC 3.6.1.5, 3.6.1.6). Catalysed by apyrase: 131879425, 131879484, 131879634, 131893176; ectonucleoside triphosphate diphosphohydrolase 5/6: NTPase, 131888956; soluble calcium-activated nucleotidase 1: 131877346; ectonucleoside triphosphate diphosphohydrolase 4: 131881088.
ITP <=> IMP. ITP + H2O <=> IMP + Diphosphate (R00720, EC 3.6.1.66). Catalysed by XTP/dITP diphosphohydrolase: 131880538.
ITP <=> IDP. ATP + IDP <=> ADP + ITP (R00722, EC 2.7.4.6). Catalysed by nucleoside-diphosphate kinase: awd, 131878956, 131890644.
Ethanol <=> Acetaldehyde. Ethanol + NADP+ <=> Acetaldehyde + NADPH + H+ (R00746, EC 1.1.1.2). Catalysed by alcohol dehydrogenase (NADP+): 131880287, 131880716, 131883416, 131890531, 131891602.
Ethanol <=> Acetaldehyde. Ethanol + NAD+ <=> Acetaldehyde + NADH + H+ (R00754, EC 1.1.1.1). Catalysed by S-(hydroxymethyl)glutathione dehydrogenase / alcohol dehydrogenase: 131880071; alcohol dehydrogenase, propanol-preferring: 131886828.
Dolichyl phosphate D-mannose <=> GDP-mannose + Dolichyl phosphate. GDP-mannose + Dolichyl phosphate <=> GDP + Dolichyl phosphate D-mannose (R01009, EC 2.4.1.83). Catalysed by dolichol-phosphate mannosyltransferase: Dpm1 (131889317); dolichol-phosphate mannosyltransferase subunit 3: Dpm3 (131889465).
D-Ribose <=> D-Ribose 5-phosphate. ATP + D-Ribose <=> ADP + D-Ribose 5-phosphate (R01051, EC 2.7.1.15). Catalysed by ribokinase: 131886176.
ADP-ribose <=> D-Ribose 5-phosphate. ADP-ribose + H2O <=> AMP + D-Ribose 5-phosphate (R01054, EC 3.6.1.13). Catalysed by ADP-ribose diphosphatase: 131884173.
Histamine <=> L-Histidine. L-Histidine <=> Histamine + CO2 (R01167, EC 4.1.1.22). Catalysed by histidine decarboxylase: 131888195.
2-Oxosuccinamate <=> Oxaloacetate. 2-Oxosuccinamate + H2O <=> Oxaloacetate + Ammonia (R00348, EC 3.5.1.3). Catalysed by omega-amidase: 131876815.
Acyl-[acyl-carrier protein] <=> trans-2,3-Dehydroacyl-[acyl-carrier protein]. Acyl-[acyl-carrier protein] + NADP+ <=> trans-2,3-Dehydroacyl-[acyl-carrier protein] + NADPH + H+ (R01404, EC 1.3.1.-). Catalysed by mitochondrial enoyl-[acyl-carrier protein] reductase / trans-2-enoyl-CoA reductase: 131880272.
D-Xylose <=> D-Xylonolactone. D-Xylose + NADP+ <=> D-Xylonolactone + NADPH + H+ (R01430, EC 1.1.1.179). Catalysed by dihydrodiol dehydrogenase / D-xylose 1-dehydrogenase (NADP): 131883406, 131883736.
Cob(I)alamin <=> Cobamide coenzyme. ATP + Cob(I)alamin <=> Triphosphate + Cobamide coenzyme (R01492, EC 2.5.1.17). Catalysed by cob(I)alamin adenosyltransferase: 131885817.
Deoxycytidine <=> dCMP. dCMP + H2O <=> Deoxycytidine + Orthophosphate (R01664, EC 3.1.3.5). Catalysed by 5'-nucleotidase: 131885206, Nt5b; 5'-nucleotidase: 131888312, 131892816, 131893365.
Deoxycytidine <=> dCMP. ATP + Deoxycytidine <=> ADP + dCMP (R01666, EC 2.7.1.145). Catalysed by deoxynucleoside kinase: 131878958, 131879683, 131882528, 131885170, 131889936.
Butanoic acid <=> Butanoyl-CoA. ATP + Butanoic acid + CoA <=> AMP + Diphosphate + Butanoyl-CoA (R01176, EC 6.2.1.2). Catalysed by medium-chain acyl-CoA synthetase: 131876816.
Pyridoxal <=> Pyridoxamine. Pyridoxamine + H2O + Oxygen <=> Pyridoxal + Ammonia + Hydrogen peroxide (R01710, EC 1.4.3.5). Catalysed by pyridoxamine 5'-phosphate oxidase: 131887491.
Pyridoxal <=> Pyridoxine. Pyridoxine + Oxygen <=> Pyridoxal + Hydrogen peroxide (R01711, EC 1.4.3.5). Catalysed by pyridoxamine 5'-phosphate oxidase: 131887491.
(R)-S-Lactoylglutathione <=> (R)-Lactate. (R)-S-Lactoylglutathione + H2O <=> Glutathione + (R)-Lactate (R01736, EC 3.1.2.6). Catalysed by hydroxyacylglutathione hydrolase: tzn (131891357).
Sedoheptulose <=> Sedoheptulose 7-phosphate. ATP + Sedoheptulose <=> ADP + Sedoheptulose 7-phosphate (R01844, EC 2.7.1.14). Catalysed by sedoheptulokinase: 131878020.
D-Glucosamine <=> D-Glucosamine 6-phosphate. ATP + D-Glucosamine <=> ADP + D-Glucosamine 6-phosphate (R01961, EC 2.7.1.1). Catalysed by hexokinase: Hex-A, 131881997, 131882103, 131883864, 131888845, 131890255.
Imidazole-4-acetaldehyde <=> Imidazole-4-acetate. Imidazole-4-acetaldehyde + NAD+ + H2O <=> Imidazole-4-acetate + NADH + H+ (R04065, EC 1.2.1.3). Catalysed by aldehyde dehydrogenase (NAD+): Aldh, 131881446, 131882968; aldehyde dehydrogenase family 9 member A1: 131890186; aldehyde dehydrogenase family 7 member A1: Aldh7A1.
N-Methylhistamine <=> Methylimidazole acetaldehyde. N-Methylhistamine + H2O + Oxygen <=> Methylimidazole acetaldehyde + Ammonia + Hydrogen peroxide (R04674, EC 1.4.3.4). Catalysed by monoamine oxidase: 131881692, 131886907.
Methylimidazole acetaldehyde <=> Methylimidazoleacetic acid. Methylimidazole acetaldehyde + NAD+ + H2O <=> Methylimidazoleacetic acid + NADH + H+ (R04996, EC 1.2.1.5). Catalysed by aldehyde dehydrogenase (NAD(P)+): 131880584, 131881826.
5alpha-Pregnane-3,20-dione <=> Progesterone. 5alpha-Pregnane-3,20-dione + NADP+ <=> Progesterone + NADPH + H+ (R02208, EC 1.3.1.22). Catalysed by 3-oxo-5-alpha-steroid 4-dehydrogenase 1: 131889802; 3-oxo-5-alpha-steroid 4-dehydrogenase 3 / polyprenol reductase: 131890488.
Arachidonate <=> Phosphatidylcholine. Phosphatidylcholine + H2O <=> 1-Acyl-sn-glycero-3-phosphocholine + Arachidonate (R01317, EC 3.1.1.4). Catalysed by secretory phospholipase A2: 131890676; calcium-independent phospholipase A2: 131892256; HRAS-like suppressor 3: 131893070.
Prostaglandin D2 <=> Prostaglandin H2. Prostaglandin H2 <=> Prostaglandin D2 (R02266, EC 5.3.99.2). Catalysed by prostaglandin-H2 D-isomerase / glutathione transferase: 131877756, 131880499, 131880632.
Nicotinamide-beta-riboside <=> Nicotinamide. Nicotinamide-beta-riboside + Orthophosphate <=> Nicotinamide + alpha-D-Ribose 1-phosphate (R02294, EC 2.4.2.1). Catalysed by purine-nucleoside phosphorylase: 131885169, 131888489.
Nicotinamide-beta-riboside <=> Nicotinamide D-ribonucleotide. Nicotinamide D-ribonucleotide + H2O <=> Nicotinamide-beta-riboside + Orthophosphate (R02323, EC 3.1.3.5). Catalysed by 5'-nucleotidase: 131885206, Nt5b; 5'-nucleotidase: 131888312, 131892816, 131893365.
Nicotinamide D-ribonucleotide <=> NAD+. ATP + Nicotinamide D-ribonucleotide <=> Diphosphate + NAD+ (R00137, EC 2.7.7.1, 2.7.7.18). Catalysed by nicotinamide mononucleotide adenylyltransferase: Nmnat.
